One subsystem of AGORA2 Escherichia coli O157 H7 str TW14359, a genome-scale metabolic model of Escherichia coli O157 H7 str TW14359, version 2.01: 23 reactions and 17 genes.

- 2 ATP + L-glutamine + Water + Bicarbonate => 2 ADP + Carbamoyl phosphate + L-glutamate + 2 proton + hydrogenphosphate in the cytosol. Carbamoyl-Phosphate Synthase (Glutamine-Hydrolysing) (EC 6.3.5.5), encoded by 544404.4.35_4.peg or 544404.4.36_1.peg.
- L-aspartate + Carbamoyl phosphate => N-Carbamoyl-L-aspartate + proton + hydrogenphosphate in the cytosol. aspartate carbamoyltransferase (EC 2.1.3.2), encoded by 544404.4.5416_5.peg.
- (S)-dihydroorotate + Water <=> N-Carbamoyl-L-aspartate + proton in the cytosol. Dihydroorotase (EC 3.5.2.3), encoded by 544404.4.1375_6.peg.
- ATP + L-glutamine + Water + UTP => ADP + CTP + L-glutamate + 2 proton + hydrogenphosphate in the cytosol. CTP Synthase (Glutamine) (EC 6.3.4.2), encoded by 544404.4.3787_19.peg.
- (S)-dihydroorotate + Ubiquinone-8 => Orotate + Ubiquinol-8 in the cytosol. dihydoorotic acid dehydrogenase (quinone8) (EC 1.3.5.2), encoded by 544404.4.1064_12.peg.
- Orotate + 5-Phospho-alpha-D-ribose 1-diphosphate => Orotidine 5-phosphate + Diphosphate in the cytosol. Orotidine-5-phosphate pyrophosphate phosphoribosyltransferase (EC 2.4.2.10), encoded by 544404.4.4719_13.peg.
- proton + Orotidine 5-phosphate => Carbon dioxide + UMP in the cytosol. Orotidine-5-Phosphate Decarboxylase (EC 4.1.1.23), encoded by 544404.4.1827_14.peg.
- (S)-dihydroorotate + Menaquinone 8 => Menaquinol 8 + Orotate in the cytosol. dihydroorotic acid (menaquinone-8) (EC 1.3.5.2), encoded by 544404.4.1064_12.peg.
- ATP + Uridine => ADP + proton + UMP in the cytosol. Uridine Kinase (ATP:Uridine) (EC 2.7.1.213, 2.7.1.48), encoded by ECSP_RS14665.
- Cytidine + dCTP => CMP + dCDP + proton in the cytosol. cytidine kinase (dCTP:Cytidine) (EC 2.7.1.48), encoded by ECSP_RS14665.
- Cytidine + dUTP => CMP + dUDP + proton in the cytosol. cytidine kinase (dUTP:Cytidine) (EC 2.7.1.48), encoded by ECSP_RS14665.
- Cytidine + dATP => CMP + dADP + proton in the cytosol. cytidine kinase (dATP:Cytidine) (EC 2.7.1.48), encoded by ECSP_RS14665.
- Cytidine + dGTP => CMP + dGDP + proton in the cytosol. cytidine kinase (dGTP:Cytidine) (EC 2.7.1.48), encoded by ECSP_RS14665.
- Cytidine + dTTP => CMP + dTDP + proton in the cytosol. cytidine kinase (dTTP:Cytidine) (EC 2.7.1.48), encoded by ECSP_RS14665.
- GTP + Uridine => GDP + proton + UMP in the cytosol. uridine kinase (GTP:Uridine) (EC 2.7.1.48), encoded by ECSP_RS14665.
- ITP(3-) + Uridine => proton + IDP(3-) + UMP in the cytosol. uridine kinase (ITP:Uridine) (EC 2.7.1.48), encoded by ECSP_RS14665.
- Uridine + UTP => proton + UDP + UMP in the cytosol. uridine kinase (UTP:Uridine) (EC 2.7.1.48), encoded by ECSP_RS14665.
- dCTP + Uridine => dCDP + proton + UMP in the cytosol. uridine kinase (dCTP:Uridine) (EC 2.7.1.48), encoded by ECSP_RS14665.
- dUTP + Uridine => dUDP + proton + UMP in the cytosol. uridine kinase (dUTP:Uridine) (EC 2.7.1.48), encoded by ECSP_RS14665.
- dATP + Uridine => dADP + proton + UMP in the cytosol. uridine kinase (dATP:Uridine) (EC 2.7.1.48), encoded by ECSP_RS14665.
- dGTP + Uridine => dGDP + proton + UMP in the cytosol. uridine kinase (dGTP:Uridine) (EC 2.7.1.48), encoded by ECSP_RS14665.
- dTTP + Uridine => dTDP + proton + UMP in the cytosol. uridine kinase (dTTP:Uridine) (EC 2.7.1.48), encoded by ECSP_RS14665.
- alpha-D-Ribose 5-phosphate + uracil <=> Water + Pseudouridine 5-phosphate in the cytosol. yUMP synthetase (EC 4.2.1.70), encoded by (ECSP_RS16575 and ECSP_RS21525) or (ECSP_RS07815 and ECSP_RS07150 and ECSP_RS09225 and ECSP_RS18420 and ECSP_RS15905 and ECSP_RS00320).

Genes: 544404.4.5416_5.peg, 544404.4.35_4.peg, 544404.4.36_1.peg, 544404.4.3787_19.peg, 544404.4.1064_12.peg, 544404.4.1375_6.peg, 544404.4.1827_14.peg, 544404.4.4719_13.peg, ECSP_RS14665, ECSP_RS16575, ECSP_RS21525, ECSP_RS07815, ECSP_RS07150, ECSP_RS09225, ECSP_RS18420, ECSP_RS15905, ECSP_RS00320

Subsystem: Pyrimidine synthesis